AGORA2 Enterococcus faecium E0045: Citric acid cycle
Organism: Enterococcus faecium E0045
7 reactions and 6 genes.

1. Malate Dehydrogenase (MDH), EC 1.1.1.299, 1.1.1.37
   L-malate + Nicotinamide adenine dinucleotide <=> proton + Nicotinamide adenine dinucleotide - reduced + Oxaloacetate  (cytosol)
   Genes: 1138880.3.2221_38.peg or 1138880.3.868_38.peg

2. phosphoenolpyruvate carboxykinase (PPCKr), EC 4.1.1.49
   ATP + Oxaloacetate <=> ADP + Carbon dioxide + Phosphoenolpyruvate  (cytosol)
   Genes: OG9_RS06080

3. malic enzyme (NAD) (ME1), EC 1.1.1.38
   L-malate + Nicotinamide adenine dinucleotide => Carbon dioxide + Nicotinamide adenine dinucleotide - reduced + Pyruvate  (cytosol)
   Genes: OG9_RS07030

4. fumarate reductase (FRD2), EC 1.3.99.1
   Fumarate + Menaquinol 8 => Menaquinone 8 + Succinate  (cytosol)
   Genes: 1138880.3.196_22.peg

5. succinate dehydrogenase (SUCD1), EC 1.3.5.2
   Flavin adenine dinucleotide oxidized + Succinate <=> Flavin adenine dinucleotide reduced + Fumarate  (cytosol)
   Genes: OG9_RS06870

6. fumarate reductase (FRD3), EC 1.3.99.1
   2-Demethylmenaquinol 8 + Fumarate => 2-Demethylmenaquinone 8 + Succinate  (cytosol)
   Genes: 1138880.3.196_22.peg

7. fumarate reductase (FRD7), EC 1.3.99.1
   Fumarate + Ubiquinol-8 => Ubiquinone-8 + Succinate  (cytosol)